AGORA2 Bacillus thuringiensis serovar pondicheriensis BGSC 4BA1: Nucleotide salvage pathway
Organism: Bacillus thuringiensis serovar pondicheriensis BGSC 4BA1
4 reactions and 5 genes.

1. Adenine Phosphoribosyltransferase (ADPT), EC 2.4.2.7, 2.4.2.8
   Adenine + 5-Phospho-alpha-D-ribose 1-diphosphate => AMP + Diphosphate  (cytosol)
   Genes: BTHUR0010_RS21370
   Rhea 16612; KEGG R00190; MetaNetX MNXR95482

2. Guanine Phosphoribosyltransferase (GUAPRT), EC 2.4.2.22, 2.4.2.7, 2.4.2.8
   Guanine + 5-Phospho-alpha-D-ribose 1-diphosphate => GMP + Diphosphate  (cytosol)
   Genes: BTHUR0010_RS00165 or BTHUR0010_RS23485
   Rhea 25427; KEGG R01229; MetaNetX MNXR100409

3. Hypoxanthine Phosphoribosyltransferase (Hypoxanthine) (HXPRT), EC 2.4.2.8
   Hypoxanthine + 5-Phospho-alpha-D-ribose 1-diphosphate => IMP + Diphosphate  (cytosol)
   Genes: BTHUR0010_RS23485 or BTHUR0010_RS00165
   Rhea 17976; KEGG R01132; MetaNetX MNXR100752

4. uracil phosphoribosyltransferase (UPPRT), EC 2.4.2.9
   5-Phospho-alpha-D-ribose 1-diphosphate + uracil => Diphosphate + UMP  (cytosol)
   Genes: BTHUR0010_RS18745 and (BTHUR0010_RS25940 or BTHUR0010_RS18745)
   KEGG R00966; MetaNetX MNXR105142

Genes: BTHUR0010_RS21370, BTHUR0010_RS00165, BTHUR0010_RS23485, BTHUR0010_RS18745, BTHUR0010_RS25940